# Starch and sucrose metabolism - Helicobacter pylori oki128
KEGG pathway hpyd00500
Organism: Helicobacter pylori oki128 (Prokaryotes > Bacteria > Campylobacterota > Helicobacter)
Genes are placed on KEGG's reference pathway by orthology. The organism may not use every step.
Class: Metabolism > Carbohydrate metabolism

[Reactions]
  D-Glucose 1-phosphate => UDP-glucose. UTP + D-Glucose 1-phosphate <=> Diphosphate + UDP-glucose (R00289, EC 2.7.7.9). Catalysed by UTP--glucose-1-phosphate uridylyltransferase: HPOKI128_03080.
  D-Glucose 1-phosphate <=> D-Glucose 6-phosphate (R08639, EC 5.4.2.2). Catalysed by phosphomannomutase / phosphoglucomutase: HPOKI128_07540.
  D-Glucose => D-Glucose 6-phosphate. ATP + D-Glucose <=> ADP + D-Glucose 6-phosphate (R00299, EC 2.7.1.2). Catalysed by glucokinase: HPOKI128_05200.
  D-Glucose 6-phosphate <=> D-Fructose 6-phosphate (R00771, EC 5.3.1.9). Catalysed by glucose-6-phosphate isomerase: HPOKI128_05540.
